One subsystem of 450746.0 (lanl/friendlyNets), a genome-scale metabolic model of Coprobacillus sp. 8_1_38FAA: 5 reactions and 3 genes.
The model file names no subsystems; reactions are grouped by the subsystem or pathway that their identifiers have in BiGG, VMH, KEGG or MetaCyc, so a group may be only a fragment of its pathway.

1. 3-oxo-glutaryl-[acp] methyl ester synthase
   Malonyl-acp-methyl-ester + Malonyl-acyl-carrierprotein- ⇌ CO2 + ACP + 3-Ketoglutaryl-ACP-methyl-ester  (cytosol)
   Genes: WP_118434055.1

2. 3-oxo-glutaryl-[acp] methyl ester reductase, EC 1.1.1.100
   3-Ketoglutaryl-ACP-methyl-ester + NADPH + H+ ⇌ 3-Hydroxyglutaryl-ACP-methyl-ester + NADP  (cytosol)
   Genes: WP_118434056.1

3. RXN-11477, EC 4.2.1.59
   3-Hydroxyglutaryl-ACP-methyl-ester → Enoylglutaryl-ACP-methyl-esters + H2O  (cytosol)
   Genes: WP_118434054.1

4. 3-oxo-pimeloyl-[acp] methyl ester reductase, EC 1.1.1.100
   3-Ketopimeloyl-ACP-methyl-esters + NADPH + H+ ⇌ NADP + 3-hydroxypimeloyl-ACP-methyl-esters  (cytosol)
   Genes: WP_118434056.1

5. RXN-11481, EC 4.2.1.59
   3-hydroxypimeloyl-ACP-methyl-esters → Enoylpimeloyl-ACP-methyl-esters + H2O  (cytosol)
   Genes: WP_118434054.1

Subsystem: biotin biosynthesis I